One subsystem of bin_29_2_acIII (celawson87/reverseEcology), a genome-scale metabolic model of an organism or community that the file does not name: 4 reactions and 4 genes.
The model file names no subsystems; reactions are grouped by the subsystem or pathway that their identifiers have in BiGG, VMH, KEGG or MetaCyc, so a group may be only a fragment of its pathway.

1. sn-Glycero-3-phosphoethanolamine glycerophosphohydrolase, EC 3.1.4.2, 3.1.4.46
   H2O + Glycerophosphoethanolamine -> Aminoethanol + Glycerol-3-phosphate  (cytosol)
   Genes: bin_29_2_acIII_CDS_3689 or bin_29_2_acIII_CDS_2749

2. sn-Glycerol-3-phosphate:NADP+ 2-oxidoreductase, EC 1.1.1.94
   Glycerol-3-phosphate + NADP <-> NADPH + Glycerone-phosphate + H+  (cytosol)
   Genes: bin_29_2_acIII_CDS_3861 or bin_29_2_acIII_CDS_4297

3. sn-Glycerol-3-phosphate:NAD+ 2-oxidoreductase, EC 1.1.1.8, 1.1.1.94
   NAD + Glycerol-3-phosphate <-> Glycerone-phosphate + NADH + H+  (cytosol)
   Genes: bin_29_2_acIII_CDS_3861 or bin_29_2_acIII_CDS_4297

4. sn-Glycero-3-phosphocholine glycerophosphohydrolase, EC 3.1.4.2, 3.1.4.46
   Glycerophosphocholine + H2O -> Glycerol-3-phosphate + Choline  (cytosol)
   Genes: bin_29_2_acIII_CDS_3689 or bin_29_2_acIII_CDS_2749

Subsystem: Glycerophospholipid metabolism